Ac/N-end rule pathway in an organism or community that the file does not name
Subsystem of 1_base (AuReMe/MeneVal), a genome-scale metabolic model of an organism or community that the file does not name. It holds 6 reactions and 1 gene.

1. Methionine aminopeptidase
   an N-terminal-L-methionyl-L-alanyl-[protein] + H2O -> L-methionine + an N-terminal L-alanyl-[protein]  (cytosol)
   Genes: c0203

2. Methionine aminopeptidase
   an N-terminal-L-methionyl-L-cysteinyl-[protein] + H2O -> an N-terminal L-cysteinyl-[protein] + L-methionine  (cytosol)
   Genes: c0203

3. Methionine aminopeptidase
   an N-terminal-L-methionyl-glycyl-[protein] + H2O -> an N-terminal glycyl-[protein] + L-methionine  (cytosol)
   Genes: c0203

4. Methionine aminopeptidase
   an N-terminal-L-methionyl-L-seryl-[protein] + H2O -> L-methionine + an N-terminal L-seryl-[protein]  (cytosol)
   Genes: c0203

5. Methionine aminopeptidase
   an N-terminal-L-methionyl-L-threonyl-[protein] + H2O -> an N-terminal L-threonyl-[protein] + L-methionine  (cytosol)
   Genes: c0203

6. Methionine aminopeptidase
   an N-terminal-L-methionyl-L-valyl-[protein] + H2O -> an N-terminal L-valyl-[protein] + L-methionine  (cytosol)
   Genes: c0203